cochliobolus_maize_leaf_community (niazchebuet/mazie_CH): Limonene and pinene degradation (part 2 of 2)
Organism: an organism or community that the file does not name
53 reactions and 36 genes.
The model file names no subsystems; reactions are grouped by the subsystem or pathway that their identifiers have in BiGG, VMH, KEGG or MetaCyc, so a group may be only a fragment of its pathway.

31. Pinocarveol dehydrogenase
   Pinocarveol -> Pinocarvone + H+  (compartment p)
   Genes: GRMZM2G431708 or GRMZM2G041694

32. alpha-Pinene monooxygenase
   2 H+ + Oxygen + 2 e- + (-)-Alpha-Pinene -> Pinocarveol + H2O  (q)
   Genes: GRMZM2G062151 or AC209987.4_FG002 or GRMZM2G062151 or GRMZM2G075161 or GRMZM2G062151 or GRMZM2G159353 or GRMZM2G062151 or GRMZM2G470442 or GRMZM2G062151 or GRMZM2G143235 or GRMZM2G062151 or GRMZM2G103773 or GRMZM2G062151 or GRMZM2G140915 or GRMZM2G062151 or GRMZM2G058925 or GRMZM2G062151 or GRMZM2G015542 or GRMZM2G062151 or GRMZM2G013956 or GRMZM2G062151 or GRMZM2G431288 or GRMZM2G062151 or GRMZM2G013357 or GRMZM2G062151 or GRMZM2G057086 or GRMZM2G062151 or GRMZM2G012391 or GRMZM2G062151 or GRMZM2G167986 or GRMZM2G062151 or GRMZM2G013082 or GRMZM2G062151 or GRMZM2G070109 or GRMZM2G062151 or GRMZM2G350020 or GRMZM2G062151 or AC205536.3_FG003 or GRMZM2G062151 or GRMZM2G004161 or GRMZM2G062151 or GRMZM2G078373 or GRMZM2G062151 or AC210173.4_FG005 or GRMZM2G062151 or GRMZM2G012966 or AC209987.4_FG002 or GRMZM2G075161 or AC209987.4_FG002 or GRMZM2G159353 or AC209987.4_FG002 or GRMZM2G470442 or AC209987.4_FG002 or GRMZM2G143235 or AC209987.4_FG002 or GRMZM2G103773 or AC209987.4_FG002 or GRMZM2G140915 or AC209987.4_FG002 or GRMZM2G058925 or AC209987.4_FG002 or GRMZM2G015542 or AC209987.4_FG002 or GRMZM2G013956 or AC209987.4_FG002 or GRMZM2G431288 or AC209987.4_FG002 or GRMZM2G013357 or AC209987.4_FG002 or GRMZM2G057086 or AC209987.4_FG002 or GRMZM2G012391 or AC209987.4_FG002 or GRMZM2G167986 or AC209987.4_FG002 or GRMZM2G013082 or AC209987.4_FG002 or GRMZM2G070109 or AC209987.4_FG002 or GRMZM2G350020 or AC209987.4_FG002 or AC205536.3_FG003 or AC209987.4_FG002 or GRMZM2G004161 or AC209987.4_FG002 or GRMZM2G078373 or AC209987.4_FG002 or AC210173.4_FG005 or AC209987.4_FG002 or GRMZM2G012966 or GRMZM2G075161 or GRMZM2G159353 or GRMZM2G075161 or GRMZM2G470442 or GRMZM2G075161 or GRMZM2G143235 or GRMZM2G075161 or GRMZM2G103773 or GRMZM2G075161 or GRMZM2G140915 or GRMZM2G075161 or GRMZM2G058925 or GRMZM2G075161 or GRMZM2G015542 or GRMZM2G075161 or GRMZM2G013956 or GRMZM2G075161 or GRMZM2G431288 or GRMZM2G075161 or GRMZM2G013357 or GRMZM2G075161 or GRMZM2G057086 or GRMZM2G075161 or GRMZM2G012391 or GRMZM2G075161 or GRMZM2G167986 or GRMZM2G075161 or GRMZM2G013082 or GRMZM2G075161 or GRMZM2G070109 or GRMZM2G075161 or GRMZM2G350020 or GRMZM2G075161 or AC205536.3_FG003 or GRMZM2G075161 or GRMZM2G004161 or GRMZM2G075161 or GRMZM2G078373 or GRMZM2G075161 or AC210173.4_FG005 or GRMZM2G075161 or GRMZM2G012966 or GRMZM2G159353 or GRMZM2G470442 or GRMZM2G159353 or GRMZM2G143235 or GRMZM2G159353 or GRMZM2G103773 or GRMZM2G159353 or GRMZM2G140915 or GRMZM2G159353 or GRMZM2G058925 or GRMZM2G159353 or GRMZM2G015542 or GRMZM2G159353 or GRMZM2G013956 or GRMZM2G159353 or GRMZM2G431288 or GRMZM2G159353 or GRMZM2G013357 or GRMZM2G159353 or GRMZM2G057086 or GRMZM2G159353 or GRMZM2G012391 or GRMZM2G159353 or GRMZM2G167986 or GRMZM2G159353 or GRMZM2G013082 or GRMZM2G159353 or GRMZM2G070109 or GRMZM2G159353 or GRMZM2G350020 or GRMZM2G159353 or AC205536.3_FG003 or GRMZM2G159353 or GRMZM2G004161 or GRMZM2G159353 or GRMZM2G078373 or GRMZM2G159353 or AC210173.4_FG005 or GRMZM2G159353 or GRMZM2G012966 or GRMZM2G470442 or GRMZM2G143235 or GRMZM2G470442 or GRMZM2G103773 or GRMZM2G470442 or GRMZM2G140915 or GRMZM2G470442 or GRMZM2G058925 or GRMZM2G470442 or GRMZM2G015542 or GRMZM2G470442 or GRMZM2G013956 or GRMZM2G470442 or GRMZM2G431288 or GRMZM2G470442 or GRMZM2G013357 or GRMZM2G470442 or GRMZM2G057086 or GRMZM2G470442 or GRMZM2G012391 or GRMZM2G470442 or GRMZM2G167986 or GRMZM2G470442 or GRMZM2G013082 or GRMZM2G470442 or GRMZM2G070109 or GRMZM2G470442 or GRMZM2G350020 or GRMZM2G470442 or AC205536.3_FG003 or GRMZM2G470442 or GRMZM2G004161 or GRMZM2G470442 or GRMZM2G078373 or GRMZM2G470442 or AC210173.4_FG005 or GRMZM2G470442 or GRMZM2G012966 or GRMZM2G143235 or GRMZM2G103773 or GRMZM2G143235 or GRMZM2G140915 or GRMZM2G143235 or GRMZM2G058925 or GRMZM2G143235 or GRMZM2G015542 or GRMZM2G143235 or GRMZM2G013956 or GRMZM2G143235 or GRMZM2G431288 or GRMZM2G143235 or GRMZM2G013357 or GRMZM2G143235 or GRMZM2G057086 or GRMZM2G143235 or GRMZM2G012391 or GRMZM2G143235 or GRMZM2G167986 or GRMZM2G143235 or GRMZM2G013082 or GRMZM2G143235 or GRMZM2G070109 or GRMZM2G143235 or GRMZM2G350020 or GRMZM2G143235 or AC205536.3_FG003 or GRMZM2G143235 or GRMZM2G004161 or GRMZM2G143235 or GRMZM2G078373 or GRMZM2G143235 or AC210173.4_FG005 or GRMZM2G143235 or GRMZM2G012966 or GRMZM2G103773 or GRMZM2G140915 or GRMZM2G103773 or GRMZM2G058925 or GRMZM2G103773 or GRMZM2G015542 or GRMZM2G103773 or GRMZM2G013956 or GRMZM2G103773 or GRMZM2G431288 or GRMZM2G103773 or GRMZM2G013357 or GRMZM2G103773 or GRMZM2G057086 or GRMZM2G103773 or GRMZM2G012391 or GRMZM2G103773 or GRMZM2G167986 or GRMZM2G103773 or GRMZM2G013082 or GRMZM2G103773 or GRMZM2G070109 or GRMZM2G103773 or GRMZM2G350020 or GRMZM2G103773 or AC205536.3_FG003 or GRMZM2G103773 or GRMZM2G004161 or GRMZM2G103773 or GRMZM2G078373 or GRMZM2G103773 or AC210173.4_FG005 or GRMZM2G103773 or GRMZM2G012966 or GRMZM2G140915 or GRMZM2G058925 or GRMZM2G140915 or GRMZM2G015542 or GRMZM2G140915 or GRMZM2G013956 or GRMZM2G140915 or GRMZM2G431288 or GRMZM2G140915 or GRMZM2G013357 or GRMZM2G140915 or GRMZM2G057086 or GRMZM2G140915 or GRMZM2G012391 or GRMZM2G140915 or GRMZM2G167986 or GRMZM2G140915 or GRMZM2G013082 or GRMZM2G140915 or GRMZM2G070109 or GRMZM2G140915 or GRMZM2G350020 or GRMZM2G140915 or AC205536.3_FG003 or GRMZM2G140915 or GRMZM2G004161 or GRMZM2G140915 or GRMZM2G078373 or GRMZM2G140915 or AC210173.4_FG005 or GRMZM2G140915 or GRMZM2G012966 or GRMZM2G058925 or GRMZM2G015542 or GRMZM2G058925 or GRMZM2G013956 or GRMZM2G058925 or GRMZM2G431288 or GRMZM2G058925 or GRMZM2G013357 or GRMZM2G058925 or GRMZM2G057086 or GRMZM2G058925 or GRMZM2G012391 or GRMZM2G058925 or GRMZM2G167986 or GRMZM2G058925 or GRMZM2G013082 or GRMZM2G058925 or GRMZM2G070109 or GRMZM2G058925 or GRMZM2G350020 or GRMZM2G058925 or AC205536.3_FG003 or GRMZM2G058925 or GRMZM2G004161 or GRMZM2G058925 or GRMZM2G078373 or GRMZM2G058925 or AC210173.4_FG005 or GRMZM2G058925 or GRMZM2G012966 or GRMZM2G015542 or GRMZM2G013956 or GRMZM2G015542 or GRMZM2G431288 or GRMZM2G015542 or GRMZM2G013357 or GRMZM2G015542 or GRMZM2G057086 or GRMZM2G015542 or GRMZM2G012391 or GRMZM2G015542 or GRMZM2G167986 or GRMZM2G015542 or GRMZM2G013082 or GRMZM2G015542 or GRMZM2G070109 or GRMZM2G015542 or GRMZM2G350020 or GRMZM2G015542 or AC205536.3_FG003 or GRMZM2G015542 or GRMZM2G004161 or GRMZM2G015542 or GRMZM2G078373 or GRMZM2G015542 or AC210173.4_FG005 or GRMZM2G015542 or GRMZM2G012966 or GRMZM2G013956 or GRMZM2G431288 or GRMZM2G013956 or GRMZM2G013357 or GRMZM2G013956 or GRMZM2G057086 or GRMZM2G013956 or GRMZM2G012391 or GRMZM2G013956 or GRMZM2G167986 or GRMZM2G013956 or GRMZM2G013082 or GRMZM2G013956 or GRMZM2G070109 or GRMZM2G013956 or GRMZM2G350020 or GRMZM2G013956 or AC205536.3_FG003 or GRMZM2G013956 or GRMZM2G004161 or GRMZM2G013956 or GRMZM2G078373 or GRMZM2G013956 or AC210173.4_FG005 or GRMZM2G013956 or GRMZM2G012966 or GRMZM2G431288 or GRMZM2G013357 or GRMZM2G431288 or GRMZM2G057086 or GRMZM2G431288 or GRMZM2G012391 or GRMZM2G431288 or GRMZM2G167986 or GRMZM2G431288 or GRMZM2G013082 or GRMZM2G431288 or GRMZM2G070109 or GRMZM2G431288 or GRMZM2G350020 or GRMZM2G431288 or AC205536.3_FG003 or GRMZM2G431288 or GRMZM2G004161 or GRMZM2G431288 or GRMZM2G078373 or GRMZM2G431288 or AC210173.4_FG005 or GRMZM2G431288 or GRMZM2G012966 or GRMZM2G013357 or GRMZM2G057086 or GRMZM2G013357 or GRMZM2G012391 or GRMZM2G013357 or GRMZM2G167986 or GRMZM2G013357 or GRMZM2G013082 or GRMZM2G013357 or GRMZM2G070109 or GRMZM2G013357 or GRMZM2G350020 or GRMZM2G013357 or AC205536.3_FG003 or GRMZM2G013357 or GRMZM2G004161 or GRMZM2G013357 or GRMZM2G078373 or GRMZM2G013357 or AC210173.4_FG005 or GRMZM2G013357 or GRMZM2G012966 or GRMZM2G057086 or GRMZM2G012391 or GRMZM2G057086 or GRMZM2G167986 or GRMZM2G057086 or GRMZM2G013082 or GRMZM2G057086 or GRMZM2G070109 or GRMZM2G057086 or GRMZM2G350020 or GRMZM2G057086 or AC205536.3_FG003 or GRMZM2G057086 or GRMZM2G004161 or GRMZM2G057086 or GRMZM2G078373 or GRMZM2G057086 or AC210173.4_FG005 or GRMZM2G057086 or GRMZM2G012966 or GRMZM2G012391 or GRMZM2G167986 or GRMZM2G012391 or GRMZM2G013082 or GRMZM2G012391 or GRMZM2G070109 or GRMZM2G012391 or GRMZM2G350020 or GRMZM2G012391 or AC205536.3_FG003 or GRMZM2G012391 or GRMZM2G004161 or GRMZM2G012391 or GRMZM2G078373 or GRMZM2G012391 or AC210173.4_FG005 or GRMZM2G012391 or GRMZM2G012966 or GRMZM2G167986 or GRMZM2G013082 or GRMZM2G167986 or GRMZM2G070109 or GRMZM2G167986 or GRMZM2G350020 or GRMZM2G167986 or AC205536.3_FG003 or GRMZM2G167986 or GRMZM2G004161 or GRMZM2G167986 or GRMZM2G078373 or GRMZM2G167986 or AC210173.4_FG005 or GRMZM2G167986 or GRMZM2G012966 or GRMZM2G013082 or GRMZM2G070109 or GRMZM2G013082 or GRMZM2G350020 or GRMZM2G013082 or AC205536.3_FG003 or GRMZM2G013082 or GRMZM2G004161 or GRMZM2G013082 or GRMZM2G078373 or GRMZM2G013082 or AC210173.4_FG005 or GRMZM2G013082 or GRMZM2G012966 or GRMZM2G070109 or GRMZM2G350020 or GRMZM2G070109 or AC205536.3_FG003 or GRMZM2G070109 or GRMZM2G004161 or GRMZM2G070109 or GRMZM2G078373 or GRMZM2G070109 or AC210173.4_FG005 or GRMZM2G070109 or GRMZM2G012966 or GRMZM2G350020 or AC205536.3_FG003 or GRMZM2G350020 or GRMZM2G004161 or GRMZM2G350020 or GRMZM2G078373 or GRMZM2G350020 or AC210173.4_FG005 or GRMZM2G350020 or GRMZM2G012966 or AC205536.3_FG003 or GRMZM2G004161 or AC205536.3_FG003 or GRMZM2G078373 or AC205536.3_FG003 or AC210173.4_FG005 or AC205536.3_FG003 or GRMZM2G012966 or GRMZM2G004161 or GRMZM2G078373 or GRMZM2G004161 or AC210173.4_FG005 or GRMZM2G004161 or GRMZM2G012966 or GRMZM2G078373 or AC210173.4_FG005 or GRMZM2G078373 or GRMZM2G012966 or AC210173.4_FG005 or GRMZM2G012966

33. Pinocarveol dehydrogenase
   Pinocarveol -> Pinocarvone + H+  (q)
   Genes: GRMZM2G431708 or GRMZM2G041694

34. Pinocarveol dehydrogenase
   Pinocarveol -> Pinocarvone + H+  (cytosol)
   Genes: GRMZM2G431708 or GRMZM2G041694

35. Pinocarveol dehydrogenase
   Pinocarveol -> Pinocarvone + H+  (compartment x)
   Genes: GRMZM2G431708 or GRMZM2G041694

36. Pinocarveol dehydrogenase
   Pinocarveol -> Pinocarvone + H+  (d)
   Genes: GRMZM2G431708 or GRMZM2G041694

37. Pinocarveol dehydrogenase
   Pinocarveol -> Pinocarvone + H+  (nucleus)
   Genes: GRMZM2G431708 or GRMZM2G041694

38. cis-2-Methyl-5-isopropylhexa-2,5-dienoyl-CoA hydro-lyase
   Cis-2-Methyl-5-Isopropylhexa-2,5-Dienoyl-CoA + H2O -> 3-Hydroxy-2,6-Dimethyl-5-Methylene-Heptanoyl-CoA  (compartment x)
   Genes: GRMZM2G132903 or GRMZM2G033491 or GRMZM2G132903 or GRMZM2G094655 or GRMZM2G033491 or GRMZM2G094655

39. 3-Hydroxy-2,6-dimethyl-5-methylene-heptanoyl-CoA dehydrogenase
   NAD + 3-Hydroxy-2,6-Dimethyl-5-Methylene-Heptanoyl-CoA -> 2,6-Dimethyl-5-Methylene-3-Oxo-Heptanoyl-CoA + H+ + NADH  (compartment x)
   Genes: GRMZM2G431708 or GRMZM2G041694

40. 2,6-Dimethyl-5-methylene-3-oxo-heptanoyl-CoA C-acetyltransferase
   CoA + 2,6-Dimethyl-5-Methylene-3-Oxo-Heptanoyl-CoA -> 3-Isopropylbut-3-Enoyl-CoA + Propanoyl-CoA  (compartment x)
   Genes: GRMZM2G075145

41. trans-2-Methyl-5-isopropylhexa-2,5-dienoyl-CoA hydro-lyase
   Trans-2-Methyl-5-Isopropylhexa-2,5-Dienoyl-CoA + H2O -> 3-Hydroxy-2,6-Dimethyl-5-Methylene-Heptanoyl-CoA  (compartment x)
   Genes: GRMZM2G132903 or GRMZM2G033491 or GRMZM2G132903 or GRMZM2G094655 or GRMZM2G033491 or GRMZM2G094655

42. 3-Hydroxy-2,6-dimethyl-5-methylene-heptanoyl-CoA dehydrogenase
   3-Hydroxy-2,6-Dimethyl-5-Methylene-Heptanoyl-CoA + NAD -> 2,6-Dimethyl-5-Methylene-3-Oxo-Heptanoyl-CoA + H+ + NADH  (cytosol)
   Genes: GRMZM2G431708 or GRMZM2G041694

43. 2,6-Dimethyl-5-methylene-3-oxo-heptanoyl-CoA C-acetyltransferase
   CoA + 2,6-Dimethyl-5-Methylene-3-Oxo-Heptanoyl-CoA -> 3-Isopropylbut-3-Enoyl-CoA + Propanoyl-CoA  (cytosol)
   Genes: GRMZM2G075145

44. 3-Hydroxy-2,6-dimethyl-5-methylene-heptanoyl-CoA dehydrogenase
   3-Hydroxy-2,6-Dimethyl-5-Methylene-Heptanoyl-CoA + NAD -> 2,6-Dimethyl-5-Methylene-3-Oxo-Heptanoyl-CoA + H+ + NADH  (compartment p)
   Genes: GRMZM2G431708 or GRMZM2G041694

45. 2,6-Dimethyl-5-methylene-3-oxo-heptanoyl-CoA C-acetyltransferase
   CoA + 2,6-Dimethyl-5-Methylene-3-Oxo-Heptanoyl-CoA -> 3-Isopropylbut-3-Enoyl-CoA + Propanoyl-CoA  (compartment p)
   Genes: GRMZM2G075145

46. 3-Isopropylbut-3-enoyl-CoA thioesterase
   H2O + 3-Isopropylbut-3-Enoyl-CoA -> 3-Isopropyl-3-Butenoic Acid + CoA  (compartment p)
   Genes: GRMZM2G007489 or GRMZM2G143955 or GRMZM2G007489 or GRMZM2G344476 or GRMZM2G143955 or GRMZM2G344476

47. 3-Hydroxy-2,6-dimethyl-5-methylene-heptanoyl-CoA dehydrogenase
   3-Hydroxy-2,6-Dimethyl-5-Methylene-Heptanoyl-CoA + NAD -> 2,6-Dimethyl-5-Methylene-3-Oxo-Heptanoyl-CoA + H+ + NADH  (d)
   Genes: GRMZM2G431708 or GRMZM2G041694

48. 2,6-Dimethyl-5-methylene-3-oxo-heptanoyl-CoA C-acetyltransferase
   CoA + 2,6-Dimethyl-5-Methylene-3-Oxo-Heptanoyl-CoA -> 3-Isopropylbut-3-Enoyl-CoA + Propanoyl-CoA  (d)
   Genes: GRMZM2G075145

49. 3-Hydroxy-2,6-dimethyl-5-methylene-heptanoyl-CoA dehydrogenase
   3-Hydroxy-2,6-Dimethyl-5-Methylene-Heptanoyl-CoA + NAD -> 2,6-Dimethyl-5-Methylene-3-Oxo-Heptanoyl-CoA + H+ + NADH  (nucleus)
   Genes: GRMZM2G431708 or GRMZM2G041694

50. 2,6-Dimethyl-5-methylene-3-oxo-heptanoyl-CoA C-acetyltransferase
   CoA + 2,6-Dimethyl-5-Methylene-3-Oxo-Heptanoyl-CoA -> 3-Isopropylbut-3-Enoyl-CoA + Propanoyl-CoA  (nucleus)
   Genes: GRMZM2G075145

51. 3-Hydroxy-2,6-dimethyl-5-methylene-heptanoyl-CoA dehydrogenase
   3-Hydroxy-2,6-Dimethyl-5-Methylene-Heptanoyl-CoA + NAD -> 2,6-Dimethyl-5-Methylene-3-Oxo-Heptanoyl-CoA + NADH + H+  (q)
   Genes: GRMZM2G431708 or GRMZM2G041694

52. 2,6-Dimethyl-5-methylene-3-oxo-heptanoyl-CoA C-acetyltransferase
   CoA + 2,6-Dimethyl-5-Methylene-3-Oxo-Heptanoyl-CoA -> 3-Isopropylbut-3-Enoyl-CoA + Propanoyl-CoA  (q)
   Genes: GRMZM2G075145

53. 3-Isopropylbut-3-enoyl-CoA thioesterase
   H2O + 3-Isopropylbut-3-Enoyl-CoA -> 3-Isopropyl-3-Butenoic Acid + CoA  (q)
   Genes: GRMZM2G007489 or GRMZM2G143955 or GRMZM2G007489 or GRMZM2G344476 or GRMZM2G143955 or GRMZM2G344476